One subsystem of imIsor_annotated_hierarchical (weilandtd/flux-transfomer), a genome-scale metabolic model of an organism or community that the file does not name: 6 reactions.
The model file names no subsystems; reactions are grouped by the subsystem or pathway that their identifiers have in BiGG, VMH, KEGG or MetaCyc, so a group may be only a fragment of its pathway.

1. Malate synthase, EC 2.3.3.9
   acetyl-CoA + glyoxylate + H2O -> CoA + H+ + (S)-malate  (cytosol)

2. Malic enzyme (NAD), EC 1.1.1.38, 1.1.1.39
   (S)-malate + NAD -> CO2 + NADH + pyruvate  (mitochondrion)

3. Malic enzyme (NADP), EC 1.1.1.40
   (S)-malate + NADP(+) -> CO2 + NADPH + pyruvate  (mitochondrion)

4. Inorganic diphosphatase, EC 3.6.1.1
   H2O + diphosphate -> H+ + 2 phosphate  (cytosol)

5. Inorganic diphosphatase, EC 3.6.1.1
   H2O + diphosphate -> H+ + 2 phosphate  (mitochondrion)

6. Phosphoenolpyruvate carboxykinase, EC 4.1.1.49
   ATP + oxaloacetate -> ADP + CO2 + phosphoenolpyruvate  (cytosol)

Subsystem: Anaplerotic Reactions